Butanoate metabolism in an organism or community that the file does not name
Subsystem of SRR9274743.asm1 (Gibbons-Lab/2021_microbiome_course_data), a genome-scale metabolic model of an organism or community that the file does not name. It holds 17 reactions and 17 genes.
The model file names no subsystems; reactions are grouped by the subsystem or pathway that their identifiers have in BiGG, VMH, KEGG or MetaCyc, so a group may be only a fragment of its pathway.

1. Alcohol dehydrogenase (butanol) NADP depnedent (ALCD4y), EC 1.1.1.-, 1.1.1.1, 1.1.1.188, 1.1.1.2, 1.1.1.21
   Butanol + Nicotinamide adenine dinucleotide phosphate => Butanal + H+ + Nicotinamide adenine dinucleotide phosphate - reduced  (cytosol)
   Genes: k141_857_25
   KEGG R03545; MetaNetX MNXR95729

2. Butanol synthase (BTS), EC 1.1.1.-
   Butanal + H+ + Nicotinamide adenine dinucleotide - reduced <=> 1-Butanol + Nicotinamide adenine dinucleotide  (cytosol)
   Genes: k141_1220_7 or k141_857_16 or k141_857_25
   Rhea 33199, 33200; KEGG R03544; MetaNetX MNXR95728

3. Butanol synthase (NADPH) (BTS_nadph), EC 1.1.1.-, 1.1.1.1, 1.1.1.188, 1.1.1.2, 1.1.1.21
   Butanal + H+ + Nicotinamide adenine dinucleotide phosphate - reduced => 1-Butanol + Nicotinamide adenine dinucleotide phosphate  (cytosol)
   Genes: k141_857_25
   KEGG R03545; MetaNetX MNXR95729

4. 3-HYDROXYBUTYRATE-DEHYDROGENASE-RXN (BDH), EC 1.1.1.30
   (R)-3-Hydroxybutanoate + Nicotinamide adenine dinucleotide <=> Acetoacetate + H+ + Nicotinamide adenine dinucleotide - reduced  (cytosol)
   Genes: k141_1826_12 or k141_2132_9 or k141_288_7
   Rhea 20521, 20522; KEGG R01361; MetaNetX MNXR96232

5. R R  butanediol dehydrogenase (BTDD_RR), EC 1.1.1.4
   R R 2 3 Butanediol + Nicotinamide adenine dinucleotide <=> R Acetoin + H+ + Nicotinamide adenine dinucleotide - reduced  (cytosol)
   Genes: k141_1826_9 or k141_71_2
   MetaNetX MNXR96327

6. Acetoin dehydrogenase (ACTD), EC 1.1.1.303
   R Acetoin + Nicotinamide adenine dinucleotide => Diacetyl + H+ + Nicotinamide adenine dinucleotide - reduced  (cytosol)
   Genes: k141_1826_12
   Rhea 22900, 22901; KEGG R02855; MetaNetX MNXR95419

7. ACTD_1
   Diacetyl + Nicotinamide adenine dinucleotide - reduced + H+ => R Acetoin + Nicotinamide adenine dinucleotide  (cytosol)
   Genes: k141_1072_35

8. SAOR
   Diacetyl + Nicotinamide adenine dinucleotide - reduced + H+ => S-acetoin + Nicotinamide adenine dinucleotide  (cytosol)
   Genes: k141_1072_35

9. AAAN
   Acetaldehyde + Acetyl-CoA + H+ + Nicotinamide adenine dinucleotide - reduced <=> S-acetoin + Coenzyme A + Nicotinamide adenine dinucleotide  (cytosol)
   Genes: k141_2132_12

10. Butyrate kinase (BUTKr), EC 2.7.2.7
   ATP + Butyrate (n-C4:0) <=> ADP + Butanoyl phosphate  (cytosol)
   Genes: k141_1903_19
   MetaNetX MNXR96349

11. Phosphate butyryltransferase (PBUTT), EC 2.3.1.19
   Butanoyl-CoA + Phosphate <=> Butanoyl phosphate + Coenzyme A  (cytosol)
   Genes: k141_1903_18 or k141_866_58
   Rhea 20892, 20893; KEGG R01174; MetaNetX MNXR102390

12. HCO3 equilibration reaction (HCO3E), EC 4.2.1.1
   CO2 + H2O <=> H+ + Bicarbonate  (cytosol)
   Genes: k141_2132_37 or k141_618_10 (can also be spontaneous)
   Rhea 10748, 10749; KEGG R00132, R10092; MetaNetX MNXR100482

13. HMGL_2
   Hydroxymethylglutaryl CoA => Acetoacetate + Acetyl-CoA  (cytosol)
   Genes: k141_411_36

14. T2ECR
   Crotonoyl-CoA + H+ + Nicotinamide adenine dinucleotide phosphate - reduced => Butanoyl-CoA + Nicotinamide adenine dinucleotide phosphate  (cytosol)
   Genes: k141_962_35

15. BNOCA
   Butanoyl-CoA + H+ + Nicotinamide adenine dinucleotide phosphate - reduced => Butanal + Coenzyme A + Nicotinamide adenine dinucleotide phosphate  (cytosol)
   Genes: k141_857_25

16. Butyryl-coA reductase (NADH) (BTCOARx), EC 1.2.1.10, 1.2.1.57, 1.2.1.87
   Butanoyl-CoA + H+ + Nicotinamide adenine dinucleotide - reduced => Butanal + Coenzyme A + Nicotinamide adenine dinucleotide  (cytosol)
   Genes: k141_857_25
   Rhea 22968, 22969; KEGG R01172; MetaNetX MNXR96320

17. VACOAI_2
   4 H+ + Vinylacetyl-CoA <=> Crotonyl-CoA  (cytosol)